Cardiolipin Biosynthesis CL(22:5(4Z,7Z,10Z,13Z,16Z)/18:0/18:2(9Z,12Z)/20:4(5Z,8Z,11Z,14Z)) (SMP0319291)

Organism: Mus musculus
Category: Metabolite Pathway / Metabolic

Summary
Cardiolipin (CL) is an important component of the inner mitochondrial membrane where it constitutes about 20% of the total lipid composition. It is essential for the optimal function of numerous enzymes that are involved in mitochondrial energy metabolism (Wikipedia). Cardiolipin biosynthesis occurs mainly in the mitochondria, but there also exists an alternative synthesis route for CDP-diacylglycerol that takes place in the endoplasmic reticulum. This second route may supplement this pathway. All membrane-localized enzymes are coloured dark green in the image. First, dihydroxyacetone phosphate (or glycerone phosphate) from glycolysis is used by the cytosolic enzyme glycerol-3-phosphate dehydrogenase [NAD(+)] to synthesize sn-glycerol 3-phosphate. Second, the mitochondrial outer membrane enzyme glycerol-3-phosphate acyltransferase esterifies an acyl-group to the sn-1 position of sn-glycerol 3-phosphate to form 1-acyl-sn-glycerol 3-phosphate (lysophosphatidic acid or LPA). Third, the enzyme 1-acyl-sn-glycerol-3-phosphate acyltransferase converts LPA into phosphatidic acid (PA or 1,2-diacyl-sn-glycerol 3-phosphate) by esterifying an acyl-group to the sn-2 position of the glycerol backbone. PA is then transferred to the inner mitochondrial membrane to continue cardiolipin synthesis. Fourth, magnesium-dependent phosphatidate cytidylyltransferase catalyzes the conversion of PA into CDP-diacylglycerol. Fifth, CDP-diacylglycerol--glycerol-3-phosphate 3-phosphatidyltransferase synthesizes phosphatidylglycerophosphate (PGP). Sixth, phosphatidylglycerophosphatase and protein-tyrosine phosphatase dephosphorylates PGP to form phosphatidylglycerol (PG). Last, cardiolipin synthase catalyzes the synthesis of cardiolipin by transferring a phosphatidyl group from a second CDP-diacylglycerol to PG. It requires a divalent metal cation cofactor.

Reactions among these elements
1. Dihydroxyacetone phosphate + NADH => Glycerol 3-phosphate + NAD; catalyst: Glycerol-3-phosphate dehydrogenase [NAD(+)], cytoplasmic (Gpd1)
2. Osbondoyl-CoA + Glycerol 3-phosphate => Coenzyme A + LysoPA(22:5(4Z,7Z,10Z,13Z,16Z)/0:0); catalyst: Glycerol-3-phosphate acyltransferase (Gpam)
3. LysoPA(22:5(4Z,7Z,10Z,13Z,16Z)/0:0) + Stearoyl-CoA => PA(22:5(4Z,7Z,10Z,13Z,16Z)/18:0) + Coenzyme A; catalyst: 1-Acyl-sn-glycerol-3-phosphate acyltransferase epsilon (Agpat5)
4. Cytidine triphosphate + PA(22:5(4Z,7Z,10Z,13Z,16Z)/18:0) => Pyrophosphate + CDP-DG(22:5(4Z,7Z,10Z,13Z,16Z)/18:0); catalyst: Phosphatidate cytidylyltransferase 2 (Cds2)
5. CDP-DG(22:5(4Z,7Z,10Z,13Z,16Z)/18:0) + Glycerol 3-phosphate => PGP(22:5(4Z,7Z,10Z,13Z,16Z)/18:0) + Cytidine monophosphate; catalyst: CDP-diacylglycerol--glycerol-3-phosphate 3-phosphatidyltransferase, mitochondrial (Pgs1)

Proteins
Glycerol-3-phosphate dehydrogenase [NAD(+)], cytoplasmic (Gpd1, P13707); Glycerol-3-phosphate dehydrogenase [NAD(+)], cytoplasmic (Gpd1, Q5DTS5); 1-Acyl-sn-glycerol-3-phosphate acyltransferase epsilon (Agpat5, Q9D1E8); 1-acyl-sn-glycerol-3-phosphate acyltransferase epsilon (Agpat5, Q8CGN6); Phosphatidate cytidylyltransferase 2 (Cds2, Q99L43); Phosphatidate cytidylyltransferase 2 (Cds2, Q6NSU1); CDP-diacylglycerol--glycerol-3-phosphate 3-phosphatidyltransferase, mitochondrial (Pgs1, Q8BHF7); CDP-diacylglycerol--glycerol-3-phosphate 3-phosphatidyltransferase, mitochondrial (Pgs1, Q8R4R7); Phosphatidylglycerophosphatase and protein-tyrosine phosphatase 1 (Ptpmt1, Q66GT5); Phosphatidylglycerophosphatase and protein-tyrosine phosphatase 1 (Ptpmt1, Q9D622); Glycerol-3-phosphate acyltransferase; Cardiolipin synthase

Genes in the diagram
Gpam, Crls1

Metabolites
CDP-DG(18:2(9Z,12Z)/20:4(5Z,8Z,11Z,14Z)); CDP-DG(22:5(4Z,7Z,10Z,13Z,16Z)/18:0); Coenzyme A; Cytidine monophosphate; Cytidine triphosphate; Dihydroxyacetone phosphate; Glycerol 3-phosphate; Hydrogen Ion; LysoPA(22:5(4Z,7Z,10Z,13Z,16Z)/0:0); NAD; NADH; Osbondoyl-CoA; PA(22:5(4Z,7Z,10Z,13Z,16Z)/18:0); PG(16:0/16:0); PGP(22:5(4Z,7Z,10Z,13Z,16Z)/18:0); Phosphate; Pyrophosphate; Stearoyl-CoA; Water

References
PMID 3027100, PMID 3755721, PMID 3015943, PMID 1721057, PMID 16682971, PMID 16141072